One subsystem of filtered-Reactions.tbl (DriesClose/Validation-PaRMMoSaHN), a genome-scale metabolic model of an organism or community that the file does not name: 3 reactions and 4 genes.

reaction | equation | compartment | EC | gene rule | PMID
Acetyl-CoA carbon-dioxide ligase | Acetyl-CoA + carboxybiotin → Malonyl-CoA + BIOT | cytosol | 2.1.3.15 | MAHDIM_04645 and MAHDIM_04650 | -
biotin-carboxyl-carrier-protein:carbon-dioxide ligase (ADP-forming) | ATP + H2CO3 + Holo-[carboxylase] → Phosphate + H+ + ADP + Carboxybiotin-carboxyl-carrier protein | cytosol | 6.3.4.14 | MAHDIM_03765 or MAHDIM_04640 | -
Acetyl-CoA:carbon-dioxide ligase (ADP-forming) | Acetyl-CoA + Carboxybiotin-carboxyl-carrier protein → Malonyl-CoA + Holo-[carboxylase] | cytosol | 2.1.3.15 | MAHDIM_04645 and MAHDIM_04650 | -

Subsystem: biotin-carboxyl carrier protein assembly